Reactions with no subsystem in Komagataella phaffii GS115 (part 73 of 129)
Subsystem of modelPP_PHO (edkerk/pcSecYeastSpecies), a genome-scale metabolic model of Komagataella phaffii GS115. It holds 18092 reactions and 849 genes.

12833. PAS_chr3_0022_OG_M1_ERNG_FLIV_NG_Mns1p_complex ER demanosylation I (PAS_chr3_0022_ERNG_FLIV_NG_sec_Mns1p_complex)
   2 H2O + PAS_chr3_0022_OG_M1_M9 => 2 D-Mannose + PAS_chr3_0022_OG_M1_M8  (endoplasmic reticulum)

12834. PAS_chr3_0022_OG_M1_M8_COPII_TransM_ERGL1B_sec_Sec12p_Sar1p_Sec23p_Sec24p_Bet1p_Bos1p_complex Pre budding complex forming for soluble proteins (PAS_chr3_0022_COPII_TransM_ERGL1B_sec_Sec12p_Sar1p_Sec23p_Sec24p_Bet1p_Bos1p_complex)
   H2O + GTP + PAS_chr3_0022_OG_M1_M8 => Phosphate + H+ + GDP + PAS_chr3_0022_OG_M1_M8_COP_coated  (endoplasmic reticulum)

12835. PAS_chr3_0022_OG_M1_M8_COPII_TransM_ERGL1B_sec_Sec12p_Sar1p_Shl23p_Lst1p_Bet1p_Bos1p_complex Pre budding complex forming for soluble proteins (PAS_chr3_0022_COPII_TransM_ERGL1B_sec_Sec12p_Sar1p_Shl23p_Lst1p_Bet1p_Bos1p_complex)
   H2O + GTP + PAS_chr3_0022_OG_M1_M8 => Phosphate + H+ + GDP + PAS_chr3_0022_OG_M1_M8_COP_coated  (endoplasmic reticulum)

12836. PAS chr3 0022 OG M1 M9 ERAD misfold sec Kar2p complex (PAS_chr3_0022_misfold_ERAD_sec_Kar2p_complex)
   15 ATP + 15 H2O + PAS_chr3_0022_OG_M1_M9 => 15 ADP + 15 Phosphate + 15 H+ + PAS_chr3_0022_OG_M1_M9_misf  (endoplasmic reticulum)

12837. PAS chr3 0022 OG M1 M9 ERAD2B (PAS_chr3_0022_ERAD2B)
   PAS_chr3_0022_OG_M1_M9_misf => PAS_chr3_0022_OG_M1_M9_misf_G1  (endoplasmic reticulum)

12838. PAS_chr3_0022_OG_M1_M9_ER demanosylation_s_ERAD3A_sec_Mns1p_complex (PAS_chr3_0022_ERAD3A_sec_Mns1p_complex)
   2 H2O + PAS_chr3_0022_OG_M1_M9_misf_G1 => 2 D-Mannose + PAS_chr3_0022_OG_M1_M9_misf_G2  (endoplasmic reticulum)

12839. PAS_chr3_0022_OG_M1_M9_ERNG_FL_NG_Htm1p_Pdi1P complex ER demanosylation (PAS_chr3_0022_ERAD4A_sec_Mnl1p_Pdi1p_complex)
   2 H2O + PAS_chr3_0022_OG_M1_M9_misf_G2 => 2 D-Mannose + PAS_chr3_0022_OG_M1_M9_misf_G3  (endoplasmic reticulum)

12840. PAS chr3 0022 OG M1 M9 GPImisfoldII (PAS_chr3_0022_ERAD5B)
   PAS_chr3_0022_OG_M1_M9_misf_G3 => PAS_chr3_0022_OG_M1_M9_misf_G4  (endoplasmic reticulum)

12841. PAS_chr3_0022_OG_M1_M9_Survaliancecplx formation of misfoled protein_Yos9p_Hrd3p_Hrd1p_Usa1p_Der1p (PAS_chr3_0022_ERADL_sec_Ubc6p_Ubc7p_Yos9p_Hrd1p_Hrd3p_Der1p_Usa1p_complex)
   PAS_chr3_0022_OG_M1_M9_misf_G4 => PAS_chr3_0022_OG_M1_M9_misf_G5  (endoplasmic reticulum)

12842. PAS chr3 0022 OG M1 M9 cycle accumulation (PAS_chr3_0022_cycle_accumulation)
   PAS_chr3_0022_OG_M1_M9_misf => PAS_chr3_0022_OG_M1_M9_misf2  (endoplasmic reticulum)

12843. PAS chr3 0022 OG M1 M9 cycle accumulation sec acc kar2p complex (PAS_chr3_0022_cycle_accumulation_sec_acc_Kar2p_complex)
   150 ATP + 150 H2O + PAS_chr3_0022_OG_M1_M9_misf2 => 150 ADP + 150 Phosphate + 150 H+ + PAS_chr3_0022_OG_M1_M9_misfolding_acc  (endoplasmic reticulum)

12844. PAS_chr3_0024_Post_translation_PSTA_sec_RAC_complex
   PAS_chr3_0024_peptide => PAS_chr3_0024_translocate_1  (cytoplasm)

12845. PAS_chr3_0024_Post_translation_PSTA_sec_Ssa1_Ydj1_Snl1_complex
   H2O + ATP + PAS_chr3_0024_translocate_1 => H+ + Phosphate + ADP + PAS_chr3_0024_translocate_2  (cytoplasm)

12846. PAS_chr3_0024_Post_translation_PSTA_sec_SEC61SEC63C_complex
   PAS_chr3_0024_translocate_2 => PAS_chr3_0024_translocate_3  (cytoplasm)

12847. PAS_chr3_0024_ERNG_NG_OSTC_complex ER N-glycosylation (PAS_chr3_0024_ERNG_NG_sec_OSTC_complex)
   2 (Glc)3(GlcNAc)2(Man)9(PP-Dol)1 + PAS_chr3_0024 => 2 Dolichyl phosphate + PAS_chr3_0024_G3M9  (endoplasmic reticulum)

12848. PAS_chr3_0024_ERNG_FLI_NG_Cwh41p_complex ER Glycan trimming I (PAS_chr3_0024_ERNG_FLI_NG_sec_Cwh41p_complex)
   2 H2O + PAS_chr3_0024_G3M9 => 2 D-Glucose + PAS_chr3_0024_G2M9  (endoplasmic reticulum)

12849. PAS_chr3_0024_ERNG_FLII_NG_Rot2p_complex ER Glycan trimming II (PAS_chr3_0024_ERNG_FLII_NG_sec_Rot2p_complex)
   2 H2O + PAS_chr3_0024_G2M9 => 2 D-Glucose + PAS_chr3_0024_G1M9  (endoplasmic reticulum)

12850. PAS_chr3_0024_ERNG_FLIII_NG_Rot2p_complex ER Glycan trimming III (PAS_chr3_0024_ERNG_FLIII_NG_sec_Rot2p_complex)
   2 H2O + PAS_chr3_0024_G1M9 => 2 D-Glucose + PAS_chr3_0024_M9  (endoplasmic reticulum)

12851. PAS_chr3_0024_ERNG_FLIV_NG_Mns1p_complex ER demanosylation I (PAS_chr3_0024_ERNG_FLIV_NG_sec_Mns1p_complex)
   2 H2O + PAS_chr3_0024_M9 => 2 D-Mannose + PAS_chr3_0024_M8  (endoplasmic reticulum)

12852. PAS_chr3_0024_M8_COPII_TransM_ERGL1B_sec_Sec12p_Sar1p_Sec23p_Sec24p_Bet1p_Bos1p_complex Pre budding complex forming for soluble proteins (PAS_chr3_0024_COPII_TransM_ERGL1B_sec_Sec12p_Sar1p_Sec23p_Sec24p_Bet1p_Bos1p_complex)
   H2O + GTP + PAS_chr3_0024_M8 => Phosphate + H+ + GDP + PAS_chr3_0024_M8_COP_coated  (endoplasmic reticulum)

12853. PAS_chr3_0024_M8_COPII_TransM_ERGL1B_sec_Sec12p_Sar1p_Shl23p_Lst1p_Bet1p_Bos1p_complex Pre budding complex forming for soluble proteins (PAS_chr3_0024_COPII_TransM_ERGL1B_sec_Sec12p_Sar1p_Shl23p_Lst1p_Bet1p_Bos1p_complex)
   H2O + GTP + PAS_chr3_0024_M8 => Phosphate + H+ + GDP + PAS_chr3_0024_M8_COP_coated  (endoplasmic reticulum)

12854. PAS chr3 0024 M9 ERAD misfold sec Kar2p complex (PAS_chr3_0024_misfold_ERAD_sec_Kar2p_complex)
   17 ATP + 17 H2O + PAS_chr3_0024_M9 => 17 ADP + 17 Phosphate + 17 H+ + PAS_chr3_0024_M9_misf  (endoplasmic reticulum)

12855. PAS chr3 0024 M9 ERAD2B (PAS_chr3_0024_ERAD2B)
   PAS_chr3_0024_M9_misf => PAS_chr3_0024_M9_misf_G1  (endoplasmic reticulum)

12856. PAS_chr3_0024_M9_ER demanosylation_s_ERAD3A_sec_Mns1p_complex (PAS_chr3_0024_ERAD3A_sec_Mns1p_complex)
   2 H2O + PAS_chr3_0024_M9_misf_G1 => 2 D-Mannose + PAS_chr3_0024_M9_misf_G2  (endoplasmic reticulum)

12857. PAS_chr3_0024_M9_ERNG_FL_NG_Htm1p_Pdi1P complex ER demanosylation (PAS_chr3_0024_ERAD4A_sec_Mnl1p_Pdi1p_complex)
   2 H2O + PAS_chr3_0024_M9_misf_G2 => 2 D-Mannose + PAS_chr3_0024_M9_misf_G3  (endoplasmic reticulum)

12858. PAS chr3 0024 M9 GPImisfoldII (PAS_chr3_0024_ERAD5B)
   PAS_chr3_0024_M9_misf_G3 => PAS_chr3_0024_M9_misf_G4  (endoplasmic reticulum)

12859. PAS_chr3_0024_M9_Survaliancecplx formation of misfoled protein_Yos9p_Hrd3p_Hrd1p_Usa1p_Der1p (PAS_chr3_0024_ERADL_sec_Ubc6p_Ubc7p_Yos9p_Hrd1p_Hrd3p_Der1p_Usa1p_complex)
   PAS_chr3_0024_M9_misf_G4 => PAS_chr3_0024_M9_misf_G5  (endoplasmic reticulum)

12860. PAS chr3 0024 M9 cycle accumulation (PAS_chr3_0024_cycle_accumulation)
   PAS_chr3_0024_M9_misf => PAS_chr3_0024_M9_misf2  (endoplasmic reticulum)

12861. PAS chr3 0024 M9 cycle accumulation sec acc kar2p complex (PAS_chr3_0024_cycle_accumulation_sec_acc_Kar2p_complex)
   170 ATP + 170 H2O + PAS_chr3_0024_M9_misf2 => 170 ADP + 170 Phosphate + 170 H+ + PAS_chr3_0024_M9_misfolding_acc  (endoplasmic reticulum)

12862. PAS_chr3_0036_Post_translation_PSTA_sec_RAC_complex
   PAS_chr3_0036_peptide => PAS_chr3_0036_translocate_1  (cytoplasm)

12863. PAS_chr3_0036_Post_translation_PSTA_sec_Ssa1_Ydj1_Snl1_complex
   H2O + ATP + PAS_chr3_0036_translocate_1 => H+ + Phosphate + ADP + PAS_chr3_0036_translocate_2  (cytoplasm)

12864. PAS_chr3_0036_Post_translation_PSTA_sec_SEC61SEC63C_complex
   PAS_chr3_0036_translocate_2 => PAS_chr3_0036_translocate_3  (cytoplasm)

12865. PAS_chr3_0036_ERNG_NG_OSTC_complex ER N-glycosylation (PAS_chr3_0036_ERNG_NG_sec_OSTC_complex)
   2 (Glc)3(GlcNAc)2(Man)9(PP-Dol)1 + PAS_chr3_0036 => 2 Dolichyl phosphate + PAS_chr3_0036_G3M9  (endoplasmic reticulum)

12866. PAS_chr3_0036_ERNG_FLI_NG_Cwh41p_complex ER Glycan trimming I (PAS_chr3_0036_ERNG_FLI_NG_sec_Cwh41p_complex)
   2 H2O + PAS_chr3_0036_G3M9 => 2 D-Glucose + PAS_chr3_0036_G2M9  (endoplasmic reticulum)

12867. PAS_chr3_0036_ERNG_FLII_NG_Rot2p_complex ER Glycan trimming II (PAS_chr3_0036_ERNG_FLII_NG_sec_Rot2p_complex)
   2 H2O + PAS_chr3_0036_G2M9 => 2 D-Glucose + PAS_chr3_0036_G1M9  (endoplasmic reticulum)

12868. PAS_chr3_0036_ERNG_FLIII_NG_Rot2p_complex ER Glycan trimming III (PAS_chr3_0036_ERNG_FLIII_NG_sec_Rot2p_complex)
   2 H2O + PAS_chr3_0036_G1M9 => 2 D-Glucose + PAS_chr3_0036_M9  (endoplasmic reticulum)

12869. PAS_chr3_0036_ERNG_FLIV_NG_Mns1p_complex ER demanosylation I (PAS_chr3_0036_ERNG_FLIV_NG_sec_Mns1p_complex)
   2 H2O + PAS_chr3_0036_M9 => 2 D-Mannose + PAS_chr3_0036_M8  (endoplasmic reticulum)

12870. PAS_chr3_0036_M8_s_COPII_normal_ERGL1A_sec_Sec12p_Sar1p_Sec23p_Sec24p_Erv29p_Bet1p_Bos1p_complex Pre budding complex forming for soluble proteins (PAS_chr3_0036_COPII_normal_ERGL1A_sec_Sec12p_Sar1p_Sec23p_Sec24p_Erv29p_Bet1p_Bos1p_complex)
   H2O + GTP + PAS_chr3_0036_M8 => Phosphate + H+ + GDP + PAS_chr3_0036_M8_COP_coated  (endoplasmic reticulum)

12871. PAS_chr3_0036_M8_s_COPII_normal_ERGL1A_sec_Sec12p_Sar1p_Shl23p_Lst1p_Erv29p_Bet1p_Bos1p_complex Pre budding complex forming for soluble proteins (PAS_chr3_0036_COPII_normal_ERGL1A_sec_Sec12p_Sar1p_Shl23p_Lst1p_Erv29p_Bet1p_Bos1p_complex)
   H2O + GTP + PAS_chr3_0036_M8 => Phosphate + H+ + GDP + PAS_chr3_0036_M8_COP_coated  (endoplasmic reticulum)

12872. PAS chr3 0036 M9 ERAD misfold sec Kar2p complex (PAS_chr3_0036_misfold_ERAD_sec_Kar2p_complex)
   7 ATP + 7 H2O + PAS_chr3_0036_M9 => 7 ADP + 7 Phosphate + 7 H+ + PAS_chr3_0036_M9_misf  (endoplasmic reticulum)

12873. PAS chr3 0036 M9 ERAD2B (PAS_chr3_0036_ERAD2B)
   PAS_chr3_0036_M9_misf => PAS_chr3_0036_M9_misf_G1  (endoplasmic reticulum)

12874. PAS_chr3_0036_M9_ER demanosylation_s_ERAD3A_sec_Mns1p_complex (PAS_chr3_0036_ERAD3A_sec_Mns1p_complex)
   2 H2O + PAS_chr3_0036_M9_misf_G1 => 2 D-Mannose + PAS_chr3_0036_M9_misf_G2  (endoplasmic reticulum)

12875. PAS_chr3_0036_M9_ERNG_FL_NG_Htm1p_Pdi1P complex ER demanosylation (PAS_chr3_0036_ERAD4A_sec_Mnl1p_Pdi1p_complex)
   2 H2O + PAS_chr3_0036_M9_misf_G2 => 2 D-Mannose + PAS_chr3_0036_M9_misf_G3  (endoplasmic reticulum)

12876. PAS chr3 0036 M9 GPImisfoldII (PAS_chr3_0036_ERAD5B)
   PAS_chr3_0036_M9_misf_G3 => PAS_chr3_0036_M9_misf_G4  (endoplasmic reticulum)

12877. PAS_chr3_0036_M9_Survaliancecplx formation of misfoled protein_Yos9p_Hrd3p_Hrd1p_Usa1p_Der1p (PAS_chr3_0036_ERADL_sec_Ubc6p_Ubc7p_Yos9p_Hrd1p_Hrd3p_Der1p_Usa1p_complex)
   PAS_chr3_0036_M9_misf_G4 => PAS_chr3_0036_M9_misf_G5  (endoplasmic reticulum)

12878. PAS chr3 0036 M9 cycle accumulation (PAS_chr3_0036_cycle_accumulation)
   PAS_chr3_0036_M9_misf => PAS_chr3_0036_M9_misf2  (endoplasmic reticulum)

12879. PAS chr3 0036 M9 cycle accumulation sec acc kar2p complex (PAS_chr3_0036_cycle_accumulation_sec_acc_Kar2p_complex)
   70 ATP + 70 H2O + PAS_chr3_0036_M9_misf2 => 70 ADP + 70 Phosphate + 70 H+ + PAS_chr3_0036_M9_misfolding_acc  (endoplasmic reticulum)

12880. PAS_chr3_0039 folding into c (PAS_chr3_0039_folding_c)
   PAS_chr3_0039_peptide => PAS_chr3_0039_folding  (cytoplasm)

12881. PAS_chr3_0039 Misfolding (PAS_chr3_0039_misfold_c)
   PAS_chr3_0039_folding => PAS_chr3_0039_misfolding  (cytoplasm)

12882. PAS_chr3_0039 Misfolding (PAS_chr3_0039_degradation_misfolding_c)
   PAS_chr3_0039_misfolding => PAS_chr3_0039_subunit  (cytoplasm)

12883. r_PAS_chr3_0039_subunit_degradation
   487 H2O + 487 ATP + PAS_chr3_0039_subunit => 487 H+ + 487 Phosphate + 8 L-Glutamine + 24 L-Glutamate + 487 ADP + 9 L-Methionine + 32 L-Serine + 34 L-Alanine + 24 L-Aspartate + 32 Glycine + 16 L-Asparagine + 12 L-Arginine + 4 L-Tryptophan + 9 L-Phenylalanine + 23 L-Lysine + 4 L-Tyrosine + 20 L-Threonine + 2 L-Cysteine + 47 L-Leucine + 3 L-Histidine + 27 L-Valine + 23 L-Proline + 23 L-Isoleucine  (cytoplasm)

12884. PAS_chr3_0040_Post_translation_PSTA_sec_RAC_complex
   PAS_chr3_0040_peptide => PAS_chr3_0040_translocate_1  (cytoplasm)

12885. PAS_chr3_0040_Post_translation_PSTA_sec_Ssa1_Ydj1_Snl1_complex
   H2O + ATP + PAS_chr3_0040_translocate_1 => H+ + Phosphate + ADP + PAS_chr3_0040_translocate_2  (cytoplasm)

12886. PAS_chr3_0040_Post_translation_PSTA_sec_SEC61SEC63C_complex
   PAS_chr3_0040_translocate_2 => PAS_chr3_0040_translocate_3  (cytoplasm)

12887. PAS_chr3_0052 folding into c (PAS_chr3_0052_folding_c)
   PAS_chr3_0052_peptide => PAS_chr3_0052_folding  (cytoplasm)

12888. PAS_chr3_0052 Misfolding (PAS_chr3_0052_misfold_c)
   PAS_chr3_0052_folding => PAS_chr3_0052_misfolding  (cytoplasm)

12889. PAS_chr3_0052 Misfolding (PAS_chr3_0052_degradation_misfolding_c)
   PAS_chr3_0052_misfolding => PAS_chr3_0052_subunit  (cytoplasm)

12890. r_PAS_chr3_0052_subunit_degradation
   416 H2O + 416 ATP + PAS_chr3_0052_subunit => 416 H+ + 416 Phosphate + 10 L-Glutamine + 13 L-Glutamate + 416 ADP + 7 L-Methionine + 15 L-Serine + 10 L-Alanine + 25 L-Aspartate + 18 Glycine + 30 L-Asparagine + 7 L-Arginine + L-Tryptophan + 20 L-Phenylalanine + 18 L-Lysine + 15 L-Tyrosine + 22 L-Threonine + 4 L-Cysteine + 36 L-Leucine + 8 L-Histidine + 24 L-Valine + 15 L-Proline + 23 L-Isoleucine  (cytoplasm)

12891. PAS_chr3_0053_Post_translation_PSTA_sec_RAC_complex
   PAS_chr3_0053_peptide => PAS_chr3_0053_translocate_1  (cytoplasm)

12892. PAS_chr3_0053_Post_translation_PSTA_sec_Ssa1_Ydj1_Snl1_complex
   H2O + ATP + PAS_chr3_0053_translocate_1 => H+ + Phosphate + ADP + PAS_chr3_0053_translocate_2  (cytoplasm)

12893. PAS_chr3_0053_Post_translation_PSTA_sec_SEC61SEC63C_complex
   PAS_chr3_0053_translocate_2 => PAS_chr3_0053_translocate_3  (cytoplasm)

12894. PAS_chr3_0053_OG_EROG_Pmt2p_Pmt5p_Pmt1p_Pmt6p_Pmt4p_complex ER O-glycosylation (PAS_chr3_0053_OG_EROG_sec_Pmt2p_Pmt5p_Pmt1p_Pmt6p_Pmt4p_complex)
   Dolichyl phosphate D-mannose + PAS_chr3_0053 => Dolichyl phosphate + PAS_chr3_0053_OG_M1  (endoplasmic reticulum)

12895. PAS_chr3_0053_OG_M1_ERNG_NG_OSTC_complex ER N-glycosylation (PAS_chr3_0053_ERNG_NG_sec_OSTC_complex)
   (Glc)3(GlcNAc)2(Man)9(PP-Dol)1 + PAS_chr3_0053_OG_M1 => Dolichyl phosphate + PAS_chr3_0053_OG_M1_G3M9  (endoplasmic reticulum)

12896. PAS_chr3_0053_OG_M1_ERNG_FLI_NG_Cwh41p_complex ER Glycan trimming I (PAS_chr3_0053_ERNG_FLI_NG_sec_Cwh41p_complex)
   H2O + PAS_chr3_0053_OG_M1_G3M9 => D-Glucose + PAS_chr3_0053_OG_M1_G2M9  (endoplasmic reticulum)

12897. PAS_chr3_0053_OG_M1_ERNG_FLII_NG_Rot2p_complex ER Glycan trimming II (PAS_chr3_0053_ERNG_FLII_NG_sec_Rot2p_complex)
   H2O + PAS_chr3_0053_OG_M1_G2M9 => D-Glucose + PAS_chr3_0053_OG_M1_G1M9  (endoplasmic reticulum)

12898. PAS_chr3_0053_OG_M1_ERNG_FLIII_NG_Rot2p_complex ER Glycan trimming III (PAS_chr3_0053_ERNG_FLIII_NG_sec_Rot2p_complex)
   H2O + PAS_chr3_0053_OG_M1_G1M9 => D-Glucose + PAS_chr3_0053_OG_M1_M9  (endoplasmic reticulum)

12899. PAS_chr3_0053_OG_M1_ERNG_FLIV_NG_Mns1p_complex ER demanosylation I (PAS_chr3_0053_ERNG_FLIV_NG_sec_Mns1p_complex)
   H2O + PAS_chr3_0053_OG_M1_M9 => D-Mannose + PAS_chr3_0053_OG_M1_M8  (endoplasmic reticulum)

12900. PAS_chr3_0053_OG_M1_M8_s_COPII_normal_ERGL1A_sec_Sec12p_Sar1p_Sec23p_Sec24p_Erv29p_Bet1p_Bos1p_complex Pre budding complex forming for soluble proteins (PAS_chr3_0053_COPII_normal_ERGL1A_sec_Sec12p_Sar1p_Sec23p_Sec24p_Erv29p_Bet1p_Bos1p_complex)
   H2O + GTP + PAS_chr3_0053_OG_M1_M8 => Phosphate + H+ + GDP + PAS_chr3_0053_OG_M1_M8_COP_coated  (endoplasmic reticulum)

12901. PAS_chr3_0053_OG_M1_M8_s_COPII_normal_ERGL1A_sec_Sec12p_Sar1p_Shl23p_Lst1p_Erv29p_Bet1p_Bos1p_complex Pre budding complex forming for soluble proteins (PAS_chr3_0053_COPII_normal_ERGL1A_sec_Sec12p_Sar1p_Shl23p_Lst1p_Erv29p_Bet1p_Bos1p_complex)
   H2O + GTP + PAS_chr3_0053_OG_M1_M8 => Phosphate + H+ + GDP + PAS_chr3_0053_OG_M1_M8_COP_coated  (endoplasmic reticulum)

12902. PAS chr3 0053 OG M1 M9 ERAD misfold sec Kar2p complex (PAS_chr3_0053_misfold_ERAD_sec_Kar2p_complex)
   8 ATP + 8 H2O + PAS_chr3_0053_OG_M1_M9 => 8 ADP + 8 Phosphate + 8 H+ + PAS_chr3_0053_OG_M1_M9_misf  (endoplasmic reticulum)

12903. PAS chr3 0053 OG M1 M9 ERAD2B (PAS_chr3_0053_ERAD2B)
   PAS_chr3_0053_OG_M1_M9_misf => PAS_chr3_0053_OG_M1_M9_misf_G1  (endoplasmic reticulum)

12904. PAS_chr3_0053_OG_M1_M9_ER demanosylation_s_ERAD3A_sec_Mns1p_complex (PAS_chr3_0053_ERAD3A_sec_Mns1p_complex)
   H2O + PAS_chr3_0053_OG_M1_M9_misf_G1 => D-Mannose + PAS_chr3_0053_OG_M1_M9_misf_G2  (endoplasmic reticulum)

12905. PAS_chr3_0053_OG_M1_M9_ERNG_FL_NG_Htm1p_Pdi1P complex ER demanosylation (PAS_chr3_0053_ERAD4A_sec_Mnl1p_Pdi1p_complex)
   H2O + PAS_chr3_0053_OG_M1_M9_misf_G2 => D-Mannose + PAS_chr3_0053_OG_M1_M9_misf_G3  (endoplasmic reticulum)

12906. PAS chr3 0053 OG M1 M9 GPImisfoldII (PAS_chr3_0053_ERAD5B)
   PAS_chr3_0053_OG_M1_M9_misf_G3 => PAS_chr3_0053_OG_M1_M9_misf_G4  (endoplasmic reticulum)

12907. PAS_chr3_0053_OG_M1_M9_Survaliancecplx formation of misfoled protein_Yos9p_Hrd3p_Hrd1p_Usa1p_Der1p (PAS_chr3_0053_ERADL_sec_Ubc6p_Ubc7p_Yos9p_Hrd1p_Hrd3p_Der1p_Usa1p_complex)
   PAS_chr3_0053_OG_M1_M9_misf_G4 => PAS_chr3_0053_OG_M1_M9_misf_G5  (endoplasmic reticulum)

12908. PAS chr3 0053 OG M1 M9 cycle accumulation (PAS_chr3_0053_cycle_accumulation)
   PAS_chr3_0053_OG_M1_M9_misf => PAS_chr3_0053_OG_M1_M9_misf2  (endoplasmic reticulum)

12909. PAS chr3 0053 OG M1 M9 cycle accumulation sec acc kar2p complex (PAS_chr3_0053_cycle_accumulation_sec_acc_Kar2p_complex)
   80 ATP + 80 H2O + PAS_chr3_0053_OG_M1_M9_misf2 => 80 ADP + 80 Phosphate + 80 H+ + PAS_chr3_0053_OG_M1_M9_misfolding_acc  (endoplasmic reticulum)

12910. PAS_chr3_0062 folding into c (PAS_chr3_0062_folding_c)
   PAS_chr3_0062_peptide => PAS_chr3_0062_folding  (cytoplasm)

12911. PAS_chr3_0062 Misfolding (PAS_chr3_0062_misfold_c)
   PAS_chr3_0062_folding => PAS_chr3_0062_misfolding  (cytoplasm)

12912. PAS_chr3_0062 Misfolding (PAS_chr3_0062_degradation_misfolding_c)
   PAS_chr3_0062_misfolding => PAS_chr3_0062_subunit  (cytoplasm)

12913. r_PAS_chr3_0062_subunit_degradation
   416 H2O + 416 ATP + PAS_chr3_0062_subunit => 416 H+ + 416 Phosphate + 5 L-Glutamine + 15 L-Glutamate + 416 ADP + 9 L-Methionine + 20 L-Serine + 34 L-Alanine + 25 L-Aspartate + 16 Glycine + 19 L-Asparagine + 19 L-Arginine + 8 L-Phenylalanine + 18 L-Lysine + 5 L-Tyrosine + 19 L-Threonine + 6 L-Cysteine + 29 L-Leucine + 6 L-Histidine + 24 L-Valine + 10 L-Proline + 34 L-Isoleucine  (cytoplasm)

12914. PAS_chr3_0072_Post_translation_PSTA_sec_RAC_complex
   PAS_chr3_0072_peptide => PAS_chr3_0072_translocate_1  (cytoplasm)

12915. PAS_chr3_0072_Post_translation_PSTA_sec_Ssa1_Ydj1_Snl1_complex
   H2O + ATP + PAS_chr3_0072_translocate_1 => H+ + Phosphate + ADP + PAS_chr3_0072_translocate_2  (cytoplasm)

12916. PAS_chr3_0072_Post_translation_PSTA_sec_SEC61SEC63C_complex
   PAS_chr3_0072_translocate_2 => PAS_chr3_0072_translocate_3  (cytoplasm)

12917. PAS_chr3_0073_Post_translation_PSTA_sec_RAC_complex
   PAS_chr3_0073_peptide => PAS_chr3_0073_translocate_1  (cytoplasm)

12918. PAS_chr3_0073_Post_translation_PSTA_sec_Ssa1_Ydj1_Snl1_complex
   H2O + ATP + PAS_chr3_0073_translocate_1 => H+ + Phosphate + ADP + PAS_chr3_0073_translocate_2  (cytoplasm)

12919. PAS_chr3_0073_Post_translation_PSTA_sec_SEC61SEC63C_complex
   PAS_chr3_0073_translocate_2 => PAS_chr3_0073_translocate_3  (cytoplasm)

12920. PAS_chr3_0073_OG_EROG_Pmt2p_Pmt5p_Pmt1p_Pmt6p_Pmt4p_complex ER O-glycosylation (PAS_chr3_0073_OG_EROG_sec_Pmt2p_Pmt5p_Pmt1p_Pmt6p_Pmt4p_complex)
   Dolichyl phosphate D-mannose + PAS_chr3_0073 => Dolichyl phosphate + PAS_chr3_0073_OG_M1  (endoplasmic reticulum)

12921. PAS chr3 0073 OG M1 ERAD misfold sec Kar2p complex (PAS_chr3_0073_misfold_ERAD_sec_Kar2p_complex)
   18 ATP + 18 H2O + PAS_chr3_0073_OG_M1 => 18 ADP + 18 Phosphate + 18 H+ + PAS_chr3_0073_OG_M1_misf  (endoplasmic reticulum)

12922. PAS chr3 0073 OG M1 ERAD2B (PAS_chr3_0073_ERAD2B)
   PAS_chr3_0073_OG_M1_misf => PAS_chr3_0073_OG_M1_misf_G1  (endoplasmic reticulum)

12923. PAS_chr3_0073_OG_M1_ER no real function3 (PAS_chr3_0073_ERAD3B)
   PAS_chr3_0073_OG_M1_misf_G1 => PAS_chr3_0073_OG_M1_misf_G2  (endoplasmic reticulum)

12924. PAS_chr3_0073_OG_M1_ER no real function4 (PAS_chr3_0073_ERAD4B)
   PAS_chr3_0073_OG_M1_misf_G2 => PAS_chr3_0073_OG_M1_misf_G3  (endoplasmic reticulum)

12925. PAS chr3 0073 OG M1 GPImisfoldII (PAS_chr3_0073_ERAD5B)
   PAS_chr3_0073_OG_M1_misf_G3 => PAS_chr3_0073_OG_M1_misf_G4  (endoplasmic reticulum)

12926. PAS chr3 0073 OG M1 sec Ubc6p Ubc7p Hrd1p Hrd3p Der1p complex (PAS_chr3_0073_ERADM_sec_Ubc6p_Ubc7p_Hrd1p_Hrd3p_Der1p_complex)
   PAS_chr3_0073_OG_M1_misf_G4 => PAS_chr3_0073_OG_M1_misf_G5  (endoplasmic reticulum)

12927. PAS chr3 0073 OG M1 ERADM2 sec Ubc6p Ubc7p Doa10p complex (PAS_chr3_0073_ERADM2_sec_Ubc6p_Ubc7p_Doa10p_complex)
   PAS_chr3_0073_OG_M1_misf_G4 => PAS_chr3_0073_OG_M1_misf_G5  (endoplasmic reticulum)

12928. PAS chr3 0073 OG M1 cycle accumulation (PAS_chr3_0073_cycle_accumulation)
   PAS_chr3_0073_OG_M1_misf => PAS_chr3_0073_OG_M1_misf2  (endoplasmic reticulum)

12929. PAS chr3 0073 OG M1 cycle accumulation sec acc kar2p complex (PAS_chr3_0073_cycle_accumulation_sec_acc_Kar2p_complex)
   180 ATP + 180 H2O + PAS_chr3_0073_OG_M1_misf2 => 180 ADP + 180 Phosphate + 180 H+ + PAS_chr3_0073_OG_M1_misfolding_acc  (endoplasmic reticulum)

12930. PAS_chr3_0073_OG_M1_COPII_TransM_ERGL1B_sec_Sec12p_Sar1p_Sec23p_Sec24p_Bet1p_Bos1p_complex Pre budding complex forming for soluble proteins (PAS_chr3_0073_COPII_TransM_ERGL1B_sec_Sec12p_Sar1p_Sec23p_Sec24p_Bet1p_Bos1p_complex)
   H2O + GTP + PAS_chr3_0073_OG_M1 => Phosphate + H+ + GDP + PAS_chr3_0073_OG_M1_COP_coated  (endoplasmic reticulum)

12931. PAS_chr3_0073_OG_M1_COPII_TransM_ERGL1B_sec_Sec12p_Sar1p_Shl23p_Lst1p_Bet1p_Bos1p_complex Pre budding complex forming for soluble proteins (PAS_chr3_0073_COPII_TransM_ERGL1B_sec_Sec12p_Sar1p_Shl23p_Lst1p_Bet1p_Bos1p_complex)
   H2O + GTP + PAS_chr3_0073_OG_M1 => Phosphate + H+ + GDP + PAS_chr3_0073_OG_M1_COP_coated  (endoplasmic reticulum)

12932. PAS_chr3_0082 folding into c (PAS_chr3_0082_folding_c)
   PAS_chr3_0082_peptide => PAS_chr3_0082_folding  (cytoplasm)

12933. PAS_chr3_0082 Misfolding (PAS_chr3_0082_misfold_c)
   PAS_chr3_0082_folding => PAS_chr3_0082_misfolding  (cytoplasm)

12934. PAS_chr3_0082 Misfolding (PAS_chr3_0082_degradation_misfolding_c)
   PAS_chr3_0082_misfolding => PAS_chr3_0082_subunit  (cytoplasm)

12935. r_PAS_chr3_0082_subunit_degradation
   566 H2O + 566 ATP + PAS_chr3_0082_subunit => 566 H+ + 566 Phosphate + 11 L-Glutamine + 26 L-Glutamate + 566 ADP + 4 L-Methionine + 29 L-Serine + 56 L-Alanine + 29 L-Aspartate + 38 Glycine + 19 L-Asparagine + 12 L-Arginine + 5 L-Tryptophan + 13 L-Phenylalanine + 34 L-Lysine + 14 L-Tyrosine + 21 L-Threonine + 37 L-Leucine + 7 L-Histidine + 31 L-Valine + 19 L-Proline + 32 L-Isoleucine  (cytoplasm)

12936. PAS_chr3_0085 folding into c (PAS_chr3_0085_folding_c)
   PAS_chr3_0085_peptide => PAS_chr3_0085_folding  (cytoplasm)

12937. PAS_chr3_0085 Misfolding (PAS_chr3_0085_misfold_c)
   PAS_chr3_0085_folding => PAS_chr3_0085_misfolding  (cytoplasm)

12938. PAS_chr3_0085 Misfolding (PAS_chr3_0085_degradation_misfolding_c)
   PAS_chr3_0085_misfolding => PAS_chr3_0085_subunit  (cytoplasm)

12939. r_PAS_chr3_0085_subunit_degradation
   731 H2O + 731 ATP + PAS_chr3_0085_subunit => 731 H+ + 731 Phosphate + 14 L-Glutamine + 42 L-Glutamate + 731 ADP + 18 L-Methionine + 37 L-Serine + 51 L-Alanine + 25 L-Aspartate + 42 Glycine + 22 L-Asparagine + 22 L-Arginine + L-Tryptophan + 18 L-Phenylalanine + 38 L-Lysine + 15 L-Tyrosine + 33 L-Threonine + 5 L-Cysteine + 53 L-Leucine + 17 L-Histidine + 43 L-Valine + 25 L-Proline + 43 L-Isoleucine  (cytoplasm)

12940. PAS_chr3_0095 folding into c (PAS_chr3_0095_folding_c)
   PAS_chr3_0095_peptide => PAS_chr3_0095_folding  (cytoplasm)

12941. PAS_chr3_0095 Misfolding (PAS_chr3_0095_misfold_c)
   PAS_chr3_0095_folding => PAS_chr3_0095_misfolding  (cytoplasm)

12942. PAS_chr3_0095 Misfolding (PAS_chr3_0095_degradation_misfolding_c)
   PAS_chr3_0095_misfolding => PAS_chr3_0095_subunit  (cytoplasm)

12943. r_PAS_chr3_0095_subunit_degradation
   787 H2O + 787 ATP + PAS_chr3_0095_subunit => 787 H+ + 787 Phosphate + 25 L-Glutamine + 34 L-Glutamate + 787 ADP + 18 L-Methionine + 48 L-Serine + 32 L-Alanine + 34 L-Aspartate + 41 Glycine + 38 L-Asparagine + 18 L-Arginine + 5 L-Tryptophan + 28 L-Phenylalanine + 29 L-Lysine + 27 L-Tyrosine + 33 L-Threonine + 6 L-Cysteine + 54 L-Leucine + 19 L-Histidine + 45 L-Valine + 25 L-Proline + 48 L-Isoleucine  (cytoplasm)

12944. PAS_chr3_0099_Post_translation_PSTA_sec_RAC_complex
   PAS_chr3_0099_peptide => PAS_chr3_0099_translocate_1  (cytoplasm)

12945. PAS_chr3_0099_Post_translation_PSTA_sec_Ssa1_Ydj1_Snl1_complex
   H2O + ATP + PAS_chr3_0099_translocate_1 => H+ + Phosphate + ADP + PAS_chr3_0099_translocate_2  (cytoplasm)

12946. PAS_chr3_0099_Post_translation_PSTA_sec_SEC61SEC63C_complex
   PAS_chr3_0099_translocate_2 => PAS_chr3_0099_translocate_3  (cytoplasm)

12947. PAS_chr3_0099_OG_EROG_Pmt2p_Pmt5p_Pmt1p_Pmt6p_Pmt4p_complex ER O-glycosylation (PAS_chr3_0099_OG_EROG_sec_Pmt2p_Pmt5p_Pmt1p_Pmt6p_Pmt4p_complex)
   2 Dolichyl phosphate D-mannose + PAS_chr3_0099 => 2 Dolichyl phosphate + PAS_chr3_0099_OG_M1  (endoplasmic reticulum)

12948. PAS chr3 0099 OG M1 ERAD misfold sec Kar2p complex (PAS_chr3_0099_misfold_ERAD_sec_Kar2p_complex)
   10 ATP + 10 H2O + PAS_chr3_0099_OG_M1 => 10 ADP + 10 Phosphate + 10 H+ + PAS_chr3_0099_OG_M1_misf  (endoplasmic reticulum)

12949. PAS chr3 0099 OG M1 ERAD2B (PAS_chr3_0099_ERAD2B)
   PAS_chr3_0099_OG_M1_misf => PAS_chr3_0099_OG_M1_misf_G1  (endoplasmic reticulum)

12950. PAS_chr3_0099_OG_M1_ER no real function3 (PAS_chr3_0099_ERAD3B)
   PAS_chr3_0099_OG_M1_misf_G1 => PAS_chr3_0099_OG_M1_misf_G2  (endoplasmic reticulum)

12951. PAS_chr3_0099_OG_M1_ER no real function4 (PAS_chr3_0099_ERAD4B)
   PAS_chr3_0099_OG_M1_misf_G2 => PAS_chr3_0099_OG_M1_misf_G3  (endoplasmic reticulum)

12952. PAS chr3 0099 OG M1 GPImisfoldII (PAS_chr3_0099_ERAD5B)
   PAS_chr3_0099_OG_M1_misf_G3 => PAS_chr3_0099_OG_M1_misf_G4  (endoplasmic reticulum)

12953. PAS_chr3_0099_OG_M1_Survaliancecplx formation of misfoled protein_Yos9p_Hrd3p_Hrd1p_Usa1p_Der1p (PAS_chr3_0099_ERADL_sec_Ubc6p_Ubc7p_Yos9p_Hrd1p_Hrd3p_Der1p_Usa1p_complex)
   PAS_chr3_0099_OG_M1_misf_G4 => PAS_chr3_0099_OG_M1_misf_G5  (endoplasmic reticulum)

12954. PAS chr3 0099 OG M1 cycle accumulation (PAS_chr3_0099_cycle_accumulation)
   PAS_chr3_0099_OG_M1_misf => PAS_chr3_0099_OG_M1_misf2  (endoplasmic reticulum)

12955. PAS chr3 0099 OG M1 cycle accumulation sec acc kar2p complex (PAS_chr3_0099_cycle_accumulation_sec_acc_Kar2p_complex)
   100 ATP + 100 H2O + PAS_chr3_0099_OG_M1_misf2 => 100 ADP + 100 Phosphate + 100 H+ + PAS_chr3_0099_OG_M1_misfolding_acc  (endoplasmic reticulum)

12956. PAS_chr3_0099_OG_M1_COPII_TransM_ERGL1B_sec_Sec12p_Sar1p_Sec23p_Sec24p_Bet1p_Bos1p_complex Pre budding complex forming for soluble proteins (PAS_chr3_0099_COPII_TransM_ERGL1B_sec_Sec12p_Sar1p_Sec23p_Sec24p_Bet1p_Bos1p_complex)
   H2O + GTP + PAS_chr3_0099_OG_M1 => Phosphate + H+ + GDP + PAS_chr3_0099_OG_M1_COP_coated  (endoplasmic reticulum)

12957. PAS_chr3_0099_OG_M1_COPII_TransM_ERGL1B_sec_Sec12p_Sar1p_Shl23p_Lst1p_Bet1p_Bos1p_complex Pre budding complex forming for soluble proteins (PAS_chr3_0099_COPII_TransM_ERGL1B_sec_Sec12p_Sar1p_Shl23p_Lst1p_Bet1p_Bos1p_complex)
   H2O + GTP + PAS_chr3_0099_OG_M1 => Phosphate + H+ + GDP + PAS_chr3_0099_OG_M1_COP_coated  (endoplasmic reticulum)

12958. PAS_chr3_0107_Post_translation_PSTA_sec_RAC_complex
   PAS_chr3_0107_peptide => PAS_chr3_0107_translocate_1  (cytoplasm)

12959. PAS_chr3_0107_Post_translation_PSTA_sec_Ssa1_Ydj1_Snl1_complex
   H2O + ATP + PAS_chr3_0107_translocate_1 => H+ + Phosphate + ADP + PAS_chr3_0107_translocate_2  (cytoplasm)

12960. PAS_chr3_0107_Post_translation_PSTA_sec_SEC61SEC63C_complex
   PAS_chr3_0107_translocate_2 => PAS_chr3_0107_translocate_3  (cytoplasm)

12961. PAS_chr3_0107_OG_EROG_Pmt2p_Pmt5p_Pmt1p_Pmt6p_Pmt4p_complex ER O-glycosylation (PAS_chr3_0107_OG_EROG_sec_Pmt2p_Pmt5p_Pmt1p_Pmt6p_Pmt4p_complex)
   Dolichyl phosphate D-mannose + PAS_chr3_0107 => Dolichyl phosphate + PAS_chr3_0107_OG_M1  (endoplasmic reticulum)

12962. PAS chr3 0107 OG M1 ERAD misfold sec Kar2p complex (PAS_chr3_0107_misfold_ERAD_sec_Kar2p_complex)
   12 ATP + 12 H2O + PAS_chr3_0107_OG_M1 => 12 ADP + 12 Phosphate + 12 H+ + PAS_chr3_0107_OG_M1_misf  (endoplasmic reticulum)

12963. PAS chr3 0107 OG M1 ERAD2B (PAS_chr3_0107_ERAD2B)
   PAS_chr3_0107_OG_M1_misf => PAS_chr3_0107_OG_M1_misf_G1  (endoplasmic reticulum)

12964. PAS_chr3_0107_OG_M1_ER no real function3 (PAS_chr3_0107_ERAD3B)
   PAS_chr3_0107_OG_M1_misf_G1 => PAS_chr3_0107_OG_M1_misf_G2  (endoplasmic reticulum)

12965. PAS_chr3_0107_OG_M1_ER no real function4 (PAS_chr3_0107_ERAD4B)
   PAS_chr3_0107_OG_M1_misf_G2 => PAS_chr3_0107_OG_M1_misf_G3  (endoplasmic reticulum)

12966. PAS chr3 0107 OG M1 GPImisfoldII (PAS_chr3_0107_ERAD5B)
   PAS_chr3_0107_OG_M1_misf_G3 => PAS_chr3_0107_OG_M1_misf_G4  (endoplasmic reticulum)

12967. PAS chr3 0107 OG M1 sec Ubc6p Ubc7p Hrd1p Hrd3p Der1p complex (PAS_chr3_0107_ERADM_sec_Ubc6p_Ubc7p_Hrd1p_Hrd3p_Der1p_complex)
   PAS_chr3_0107_OG_M1_misf_G4 => PAS_chr3_0107_OG_M1_misf_G5  (endoplasmic reticulum)

12968. PAS chr3 0107 OG M1 ERADM2 sec Ubc6p Ubc7p Doa10p complex (PAS_chr3_0107_ERADM2_sec_Ubc6p_Ubc7p_Doa10p_complex)
   PAS_chr3_0107_OG_M1_misf_G4 => PAS_chr3_0107_OG_M1_misf_G5  (endoplasmic reticulum)

12969. PAS chr3 0107 OG M1 cycle accumulation (PAS_chr3_0107_cycle_accumulation)
   PAS_chr3_0107_OG_M1_misf => PAS_chr3_0107_OG_M1_misf2  (endoplasmic reticulum)

12970. PAS chr3 0107 OG M1 cycle accumulation sec acc kar2p complex (PAS_chr3_0107_cycle_accumulation_sec_acc_Kar2p_complex)
   120 ATP + 120 H2O + PAS_chr3_0107_OG_M1_misf2 => 120 ADP + 120 Phosphate + 120 H+ + PAS_chr3_0107_OG_M1_misfolding_acc  (endoplasmic reticulum)

12971. PAS_chr3_0107_OG_M1_COPII_TransM_ERGL1B_sec_Sec12p_Sar1p_Sec23p_Sec24p_Bet1p_Bos1p_complex Pre budding complex forming for soluble proteins (PAS_chr3_0107_COPII_TransM_ERGL1B_sec_Sec12p_Sar1p_Sec23p_Sec24p_Bet1p_Bos1p_complex)
   H2O + GTP + PAS_chr3_0107_OG_M1 => Phosphate + H+ + GDP + PAS_chr3_0107_OG_M1_COP_coated  (endoplasmic reticulum)

12972. PAS_chr3_0107_OG_M1_COPII_TransM_ERGL1B_sec_Sec12p_Sar1p_Shl23p_Lst1p_Bet1p_Bos1p_complex Pre budding complex forming for soluble proteins (PAS_chr3_0107_COPII_TransM_ERGL1B_sec_Sec12p_Sar1p_Shl23p_Lst1p_Bet1p_Bos1p_complex)
   H2O + GTP + PAS_chr3_0107_OG_M1 => Phosphate + H+ + GDP + PAS_chr3_0107_OG_M1_COP_coated  (endoplasmic reticulum)

12973. PAS_chr3_0124_Post_translation_PSTA_sec_RAC_complex
   PAS_chr3_0124_peptide => PAS_chr3_0124_translocate_1  (cytoplasm)

12974. PAS_chr3_0124_Post_translation_PSTA_sec_Ssa1_Ydj1_Snl1_complex
   H2O + ATP + PAS_chr3_0124_translocate_1 => H+ + Phosphate + ADP + PAS_chr3_0124_translocate_2  (cytoplasm)

12975. PAS_chr3_0124_Post_translation_PSTA_sec_SEC61SEC63C_complex
   PAS_chr3_0124_translocate_2 => PAS_chr3_0124_translocate_3  (cytoplasm)

12976. PAS_chr3_0124_OG_EROG_Pmt2p_Pmt5p_Pmt1p_Pmt6p_Pmt4p_complex ER O-glycosylation (PAS_chr3_0124_OG_EROG_sec_Pmt2p_Pmt5p_Pmt1p_Pmt6p_Pmt4p_complex)
   Dolichyl phosphate D-mannose + PAS_chr3_0124 => Dolichyl phosphate + PAS_chr3_0124_OG_M1  (endoplasmic reticulum)

12977. PAS_chr3_0124_OG_M1_ERNG_NG_OSTC_complex ER N-glycosylation (PAS_chr3_0124_ERNG_NG_sec_OSTC_complex)
   2 (Glc)3(GlcNAc)2(Man)9(PP-Dol)1 + PAS_chr3_0124_OG_M1 => 2 Dolichyl phosphate + PAS_chr3_0124_OG_M1_G3M9  (endoplasmic reticulum)

12978. PAS_chr3_0124_OG_M1_ERNG_FLI_NG_Cwh41p_complex ER Glycan trimming I (PAS_chr3_0124_ERNG_FLI_NG_sec_Cwh41p_complex)
   2 H2O + PAS_chr3_0124_OG_M1_G3M9 => 2 D-Glucose + PAS_chr3_0124_OG_M1_G2M9  (endoplasmic reticulum)

12979. PAS_chr3_0124_OG_M1_ERNG_FLII_NG_Rot2p_complex ER Glycan trimming II (PAS_chr3_0124_ERNG_FLII_NG_sec_Rot2p_complex)
   2 H2O + PAS_chr3_0124_OG_M1_G2M9 => 2 D-Glucose + PAS_chr3_0124_OG_M1_G1M9  (endoplasmic reticulum)

12980. PAS_chr3_0124_OG_M1_ERNG_FLIII_NG_Rot2p_complex ER Glycan trimming III (PAS_chr3_0124_ERNG_FLIII_NG_sec_Rot2p_complex)
   2 H2O + PAS_chr3_0124_OG_M1_G1M9 => 2 D-Glucose + PAS_chr3_0124_OG_M1_M9  (endoplasmic reticulum)

12981. PAS_chr3_0124_OG_M1_ERNG_FLIV_NG_Mns1p_complex ER demanosylation I (PAS_chr3_0124_ERNG_FLIV_NG_sec_Mns1p_complex)
   2 H2O + PAS_chr3_0124_OG_M1_M9 => 2 D-Mannose + PAS_chr3_0124_OG_M1_M8  (endoplasmic reticulum)

12982. PAS_chr3_0124_OG_M1_M8_COPII_TransM_ERGL1B_sec_Sec12p_Sar1p_Sec23p_Sec24p_Bet1p_Bos1p_complex Pre budding complex forming for soluble proteins (PAS_chr3_0124_COPII_TransM_ERGL1B_sec_Sec12p_Sar1p_Sec23p_Sec24p_Bet1p_Bos1p_complex)
   H2O + GTP + PAS_chr3_0124_OG_M1_M8 => Phosphate + H+ + GDP + PAS_chr3_0124_OG_M1_M8_COP_coated  (endoplasmic reticulum)

12983. PAS_chr3_0124_OG_M1_M8_COPII_TransM_ERGL1B_sec_Sec12p_Sar1p_Shl23p_Lst1p_Bet1p_Bos1p_complex Pre budding complex forming for soluble proteins (PAS_chr3_0124_COPII_TransM_ERGL1B_sec_Sec12p_Sar1p_Shl23p_Lst1p_Bet1p_Bos1p_complex)
   H2O + GTP + PAS_chr3_0124_OG_M1_M8 => Phosphate + H+ + GDP + PAS_chr3_0124_OG_M1_M8_COP_coated  (endoplasmic reticulum)

12984. PAS chr3 0124 OG M1 M9 ERAD misfold sec Kar2p complex (PAS_chr3_0124_misfold_ERAD_sec_Kar2p_complex)
   12 ATP + 12 H2O + PAS_chr3_0124_OG_M1_M9 => 12 ADP + 12 Phosphate + 12 H+ + PAS_chr3_0124_OG_M1_M9_misf  (endoplasmic reticulum)

12985. PAS chr3 0124 OG M1 M9 ERAD2B (PAS_chr3_0124_ERAD2B)
   PAS_chr3_0124_OG_M1_M9_misf => PAS_chr3_0124_OG_M1_M9_misf_G1  (endoplasmic reticulum)

12986. PAS_chr3_0124_OG_M1_M9_ER demanosylation_s_ERAD3A_sec_Mns1p_complex (PAS_chr3_0124_ERAD3A_sec_Mns1p_complex)
   2 H2O + PAS_chr3_0124_OG_M1_M9_misf_G1 => 2 D-Mannose + PAS_chr3_0124_OG_M1_M9_misf_G2  (endoplasmic reticulum)

12987. PAS_chr3_0124_OG_M1_M9_ERNG_FL_NG_Htm1p_Pdi1P complex ER demanosylation (PAS_chr3_0124_ERAD4A_sec_Mnl1p_Pdi1p_complex)
   2 H2O + PAS_chr3_0124_OG_M1_M9_misf_G2 => 2 D-Mannose + PAS_chr3_0124_OG_M1_M9_misf_G3  (endoplasmic reticulum)

12988. PAS chr3 0124 OG M1 M9 GPImisfoldII (PAS_chr3_0124_ERAD5B)
   PAS_chr3_0124_OG_M1_M9_misf_G3 => PAS_chr3_0124_OG_M1_M9_misf_G4  (endoplasmic reticulum)

12989. PAS chr3 0124 OG M1 M9 sec Ubc6p Ubc7p Hrd1p Hrd3p Der1p complex (PAS_chr3_0124_ERADM_sec_Ubc6p_Ubc7p_Hrd1p_Hrd3p_Der1p_complex)
   PAS_chr3_0124_OG_M1_M9_misf_G4 => PAS_chr3_0124_OG_M1_M9_misf_G5  (endoplasmic reticulum)

12990. PAS chr3 0124 OG M1 M9 ERADM2 sec Ubc6p Ubc7p Doa10p complex (PAS_chr3_0124_ERADM2_sec_Ubc6p_Ubc7p_Doa10p_complex)
   PAS_chr3_0124_OG_M1_M9_misf_G4 => PAS_chr3_0124_OG_M1_M9_misf_G5  (endoplasmic reticulum)

12991. PAS chr3 0124 OG M1 M9 cycle accumulation (PAS_chr3_0124_cycle_accumulation)
   PAS_chr3_0124_OG_M1_M9_misf => PAS_chr3_0124_OG_M1_M9_misf2  (endoplasmic reticulum)

12992. PAS chr3 0124 OG M1 M9 cycle accumulation sec acc kar2p complex (PAS_chr3_0124_cycle_accumulation_sec_acc_Kar2p_complex)
   120 ATP + 120 H2O + PAS_chr3_0124_OG_M1_M9_misf2 => 120 ADP + 120 Phosphate + 120 H+ + PAS_chr3_0124_OG_M1_M9_misfolding_acc  (endoplasmic reticulum)

12993. PAS_chr3_0144 folding into c (PAS_chr3_0144_folding_c)
   PAS_chr3_0144_peptide => PAS_chr3_0144_folding  (cytoplasm)

12994. PAS_chr3_0144 Misfolding (PAS_chr3_0144_misfold_c)
   PAS_chr3_0144_folding => PAS_chr3_0144_misfolding  (cytoplasm)

12995. PAS_chr3_0144 Misfolding (PAS_chr3_0144_degradation_misfolding_c)
   PAS_chr3_0144_misfolding => PAS_chr3_0144_subunit  (cytoplasm)

12996. r_PAS_chr3_0144_subunit_degradation
   765 H2O + 765 ATP + PAS_chr3_0144_subunit => 765 H+ + 765 Phosphate + 26 L-Glutamine + 40 L-Glutamate + 765 ADP + 13 L-Methionine + 31 L-Serine + 43 L-Alanine + 36 L-Aspartate + 29 Glycine + 32 L-Asparagine + 26 L-Arginine + 4 L-Tryptophan + 27 L-Phenylalanine + 39 L-Lysine + 17 L-Tyrosine + 41 L-Threonine + 9 L-Cysteine + 59 L-Leucine + 8 L-Histidine + 35 L-Valine + 32 L-Proline + 43 L-Isoleucine  (cytoplasm)

12997. PAS_chr3_0156 folding into c (PAS_chr3_0156_folding_c)
   PAS_chr3_0156_peptide => PAS_chr3_0156_folding  (cytoplasm)

12998. PAS_chr3_0156 Misfolding (PAS_chr3_0156_misfold_c)
   PAS_chr3_0156_folding => PAS_chr3_0156_misfolding  (cytoplasm)

12999. PAS_chr3_0156 Misfolding (PAS_chr3_0156_degradation_misfolding_c)
   PAS_chr3_0156_misfolding => PAS_chr3_0156_subunit  (cytoplasm)

13000. r_PAS_chr3_0156_subunit_degradation
   315 H2O + 315 ATP + PAS_chr3_0156_subunit => 315 H+ + 315 Phosphate + 7 L-Glutamine + 12 L-Glutamate + 315 ADP + 5 L-Methionine + 17 L-Serine + 16 L-Alanine + 13 L-Aspartate + 17 Glycine + 7 L-Asparagine + 11 L-Arginine + 3 L-Tryptophan + 7 L-Phenylalanine + 15 L-Lysine + 4 L-Tyrosine + 13 L-Threonine + 2 L-Cysteine + 29 L-Leucine + 6 L-Histidine + 23 L-Valine + 15 L-Proline + 22 L-Isoleucine  (cytoplasm)

13001. PAS_chr3_0165 folding into c (PAS_chr3_0165_folding_c)
   PAS_chr3_0165_peptide => PAS_chr3_0165_folding  (cytoplasm)

13002. PAS_chr3_0165 Misfolding (PAS_chr3_0165_misfold_c)
   PAS_chr3_0165_folding => PAS_chr3_0165_misfolding  (cytoplasm)

13003. PAS_chr3_0165 Misfolding (PAS_chr3_0165_degradation_misfolding_c)
   PAS_chr3_0165_misfolding => PAS_chr3_0165_subunit  (cytoplasm)

13004. r_PAS_chr3_0165_subunit_degradation
   529 H2O + 529 ATP + PAS_chr3_0165_subunit => 529 H+ + 529 Phosphate + 21 L-Glutamine + 22 L-Glutamate + 529 ADP + 10 L-Methionine + 29 L-Serine + 24 L-Alanine + 36 L-Aspartate + 22 Glycine + 7 L-Asparagine + 13 L-Arginine + 2 L-Tryptophan + 34 L-Phenylalanine + 37 L-Lysine + 11 L-Tyrosine + 27 L-Threonine + 3 L-Cysteine + 28 L-Leucine + 11 L-Histidine + 24 L-Valine + 21 L-Proline + 26 L-Isoleucine  (cytoplasm)

13005. PAS_chr3_0166 folding into c (PAS_chr3_0166_folding_c)
   PAS_chr3_0166_peptide => PAS_chr3_0166_folding  (cytoplasm)

13006. PAS_chr3_0166 Misfolding (PAS_chr3_0166_misfold_c)
   PAS_chr3_0166_folding => PAS_chr3_0166_misfolding  (cytoplasm)

13007. PAS_chr3_0166 Misfolding (PAS_chr3_0166_degradation_misfolding_c)
   PAS_chr3_0166_misfolding => PAS_chr3_0166_subunit  (cytoplasm)

13008. r_PAS_chr3_0166_subunit_degradation
   854 H2O + 854 ATP + PAS_chr3_0166_subunit => 854 H+ + 854 Phosphate + 28 L-Glutamine + 46 L-Glutamate + 854 ADP + 19 L-Methionine + 37 L-Serine + 47 L-Alanine + 37 L-Aspartate + 41 Glycine + 26 L-Asparagine + 30 L-Arginine + 7 L-Tryptophan + 33 L-Phenylalanine + 51 L-Lysine + 27 L-Tyrosine + 32 L-Threonine + 2 L-Cysteine + 77 L-Leucine + 13 L-Histidine + 38 L-Valine + 26 L-Proline + 41 L-Isoleucine  (cytoplasm)

13009. PAS_chr3_0167 folding into c (PAS_chr3_0167_folding_c)
   PAS_chr3_0167_peptide => PAS_chr3_0167_folding  (cytoplasm)

13010. PAS_chr3_0167 Misfolding (PAS_chr3_0167_misfold_c)
   PAS_chr3_0167_folding => PAS_chr3_0167_misfolding  (cytoplasm)